One subsystem of 1350 (emmaatlls/git_repository_emma), a genome-scale metabolic model of an organism or community that the file does not name: 12 reactions and 8 genes.
The model file names no subsystems; reactions are grouped by the subsystem or pathway that their identifiers have in BiGG, VMH, KEGG or MetaCyc, so a group may be only a fragment of its pathway.

reaction | equation | compartment | EC | gene rule | PMID
4-(2-Aminoethyl)-1,2-benzenediol:oxygen oxidoreductase(deaminating)(flavin-containing) | Dopamine + H2O + O2 → 3,4-Dihydroxyphenylacetaldehyde + Hydrogen peroxide + Ammonium | periplasm | 1.4.3.21, 1.4.3.4, 1.4.9.2, 1.4.99.4 | PHODBB_01286 | -
Allantoinase | Allantoin + H2O → Allantoate + H+ | cytosol | 3.5.2.5 | PHODBB_02334 | -
Glycine cleavage system, cytosol | CO2 + 5,10-Methylenetetrahydrofolate + Nicotinamide adenine dinucleotide - reduced + Ammonium → Glycine + Nicotinamide adenine dinucleotide + 5,6,7,8-Tetrahydrofolate | cytosol | 1.4.4.2, 1.8.1.4, 2.1.2.10 | PHODBB_01069 | -
Carboxylic acid dissociation | CO2 + H2O ⇌ Carbonic acid | cytosol | - | PHODBB_01109 | -
Nitric oxide dioxygenase | Nicotinamide adenine dinucleotide - reduced + 2 Nitric oxide + 2 O2 → H+ + Nicotinamide adenine dinucleotide + 2 Nitrate | cytosol | 1.14.12.17 | PHODBB_00340 | -
Nitrate reductase (Cytochrome c) periplasmic | 2 Ferrocytochrome C [cytosol] + 4 H+ [cytosol] + Nitrate [cytosol] → 2 Ferricytochrome c [cytosol] + H2O [cytosol] + 2 H+ [periplasm] + Nitrite [cytosol] | several | - | - | -
Nitrite Reductase (NADPH) | 5 H+ + 3 Nicotinamide adenine dinucleotide phosphate - reduced + Nitrite → 2 H2O + 3 Nicotinamide adenine dinucleotide phosphate + Ammonium | cytosol | 1.7.1.4 | PHODBB_00485 | -
Nitrite reductase (NADH) | 4 H+ + 3 Nicotinamide adenine dinucleotide - reduced + Nitrite → H2O + 3 Nicotinamide adenine dinucleotide + Ammonium hydroxide | cytosol | - | PHODBB_00479 and PHODBB_00480 | -
Nitrite reductase (NADPH) | 4 H+ + 3 Nicotinamide adenine dinucleotide phosphate - reduced + Nitrite → H2O + 3 Nicotinamide adenine dinucleotide phosphate + Ammonium hydroxide | cytosol | 1.7.1.4 | PHODBB_00479 and PHODBB_00480 | -
Nitric oxide dioxygenase | Nicotinamide adenine dinucleotide phosphate - reduced + 2 Nitric oxide + 2 O2 → H+ + Nicotinamide adenine dinucleotide phosphate + 2 Nitrate | cytosol | 1.14.12.17 | PHODBB_00340 | -
Phenethylamine oxidase | H2O + O2 + Phenethylamine → Hydrogen peroxide + Ammonium + Phenylacetaldehyde | periplasm | 1.4.3.21, 1.4.3.22, 1.4.3.4, 1.4.3.6 | PHODBB_01286 | -
Ureidoglycolate hydrolase | H2O + 2 H+ + (-)-Ureidoglycolate → CO2 + Glyoxylate + 2 Ammonium | cytosol | 3.5.1.116, 3.5.3.19 | - | -

Subsystem: Nitrogen metabolism